AGORA2 Klebsiella pneumoniae UHKPC32: Lipopolysaccharide biosynthesis
Organism: Klebsiella pneumoniae UHKPC32
30 reactions and 32 genes.
Reactions are grouped by the subsystem they have in other AGORA2 strains.

1. 3-deoxy-D-manno-octulosonic-acid 8-phosphate synthease, reversible (KDOPSr), EC 2.5.1.55
   D-Arabinose 5-phosphate + Water + Phosphoenolpyruvate <=> 3-Deoxy-D-manno-octulosonate 8-phosphate + hydrogenphosphate  (cytoplasm)
   Genes: HK48_RS14015

2. 3-deoxy-manno-octulosonate-8-phosphatase (KDOPP), EC 3.1.3.45
   Water + 3-Deoxy-D-manno-octulosonate 8-phosphate => 3-Deoxy-D-manno-2-octulosonate + hydrogenphosphate  (cytoplasm)
   Genes: HK48_RS18895 or WP_002918405.1

3. 3-deoxy-manno-octulosonate cytidylyltransferase (KDOCT2), EC 2.7.7.38
   CTP + 3-Deoxy-D-manno-2-octulosonate => CMP-3-deoxy-D-manno-octulosonate + Diphosphate  (cytoplasm)
   Genes: HK48_RS23960 or WP_002898180.1 or HK48_RS03130 or WP_002889318.1

4. 3-deoxy-D-manno-octulosonic acid transferase (CDOSKT), EC 2.4.99.13
   CMP-3-deoxy-D-manno-octulosonate + KDO-lipid IV(A) <=> CMP + proton + KDO(2)-lipid IV(A)  (cytoplasm)

5. Endotoxin Synthesis (lauroyl transferase) (EDTXS1), EC 2.3.1.-
   Dodecanoyl-ACP (n-C12:0ACP) + KDO(2)-lipid IV(A) => acyl carrier protein + KDO(2)-lipid IV(A) with laurate  (cytoplasm)
   Genes: WP_002892400.1 or WP_004150825.1 or HK48_RS19790 or HK48_RS20265 or HK48_RS04370 or HK48_RS21585

6. Endotoxin Synthesis (myristoyl transferase) (EDTXS2), EC 2.3.1.-
   KDO(2)-lipid IV(A) with laurate + Myristoyl-ACP (n-C14:0ACP) => acyl carrier protein + KDO(2)-lipid (A)  (cytoplasm)
   Genes: WP_002911442.1

7. heptosyltransferase I (LPS core synthesis) (HEPT1), EC 2.4.1.-
   ADP-L-glycero-D-manno-heptose + KDO(2)-lipid (A) => ADP + proton + heptosyl-kdo2-lipidA  (cytoplasm)
   Genes: HK48_RS14865

8. heptosyltransferase II (LPS core synthesis) (HEPT2), EC 2.4.1.-
   ADP-L-glycero-D-manno-heptose + heptosyl-kdo2-lipidA => ADP + proton + heptosyl-heptosyl-kdo2-lipidA  (cytoplasm)
   Genes: HK48_RS14870

9. LPS heptose kinase I (LPS core synthesis) (HEPK1), EC 2.7.1.166
   ATP + heptosyl-heptosyl-kdo2-lipidA => ADP + proton + phospho-heptosyl-heptosyl-kdo2-lipidA  (cytoplasm)

10. heptosyltransferase III (LPS core synthesis) (HEPT3), EC 2.4.1.-
   ADP-L-glycero-D-manno-heptose + phospho-heptosyl-heptosyl-kdo2-lipidA => ADP + proton + heptosyl-phospho-heptosyl-heptosyl-kdo2-lipidA  (cytoplasm)
   Genes: HK48_RS14840

11. LPS heptose kinase II (LPS core synthesis) (HEPK2), EC 2.7.1.167
   ATP + heptosyl-phospho-heptosyl-heptosyl-kdo2-lipidA => ADP + proton + phospho-heptosyl-phospho-heptosyl-heptosyl-kdo2-lipidA  (cytoplasm)

12. 3-deoxy-D-manno-octulosonic acid transferase III (LPS core biosynthesis) (MOAT3C), EC 2.4.99.12
   CMP-3-deoxy-D-manno-octulosonate + phospho-heptosyl-phospho-heptosyl-heptosyl-kdo2-lipidA => CMP + proton + kdo-phospho-heptosyl-phospho-heptosyl-heptosyl-kdo2-lipidA  (cytoplasm)
   Genes: HK48_RS14860

13. rhamnosyltransferase I (LPS core biosynthesis) (RHAT1), EC 2.4.1.-
   dTDP-L-rhamnose + kdo-phospho-heptosyl-phospho-heptosyl-heptosyl-kdo2-lipidA => dTDP + proton + inner core oligosaccharide lipid A (E coli)  (cytoplasm)

14. glucosyltransferase I (LPS core synthesis) (GLCTR1), EC 2.4.1.-
   inner core oligosaccharide lipid A (E coli) + UDPglucose => glucosyl-inner core oligosaccharide lipid A + proton + UDP  (cytoplasm)
   Genes: HK48_RS14835

15. galactosyltransferase I (LPS core synthesis) (GALT1), EC 2.4.1.-
   glucosyl-inner core oligosaccharide lipid A + UDPglucose => galactosyl-glucosyl-inner core oligosaccharide lipid A + proton + UDP  (cytoplasm)

16. glucosyltransferase II (LPS core synthesis) (GLCTR2), EC 2.4.1.-
   galactosyl-glucosyl-inner core oligosaccharide lipid A + UDPglucose => glucosyl-galactosyl-glucosyl-inner core oligosaccharide lipid A + proton + UDP  (cytoplasm)

17. glucosyltransferase III (LPS core synthesis) (GLCTR3), EC 2.4.1.-
   glucosyl-galactosyl-glucosyl-inner core oligosaccharide lipid A + UDPglucose => glucosyl-glucosyl-galactosyl-glucosyl-inner core oligosaccharide lipid A + proton + UDP  (cytoplasm)

18. heptosyltransferase IV (LPS core synthesis) (HEPT4), EC 2.4.1.56
   ADP-L-glycero-D-manno-heptose + glucosyl-glucosyl-galactosyl-glucosyl-inner core oligosaccharide lipid A => ADP + core oligosaccharide lipid A + proton  (cytoplasm)

19. 3-deoxy-D-manno-octulosonic acid transferase (MOAT), EC 2.4.99.12
   CMP-3-deoxy-D-manno-octulosonate + 2,3,23-Tetrakis(beta-hydroxymyristoyl)-D-glucosaminyl-1,6-beta-D-glucosamine 1,4-bisphosphate => CMP + proton + KDO-lipid IV(A)  (cytoplasm)

20. sedoheptulose 7-phosphate isomerase (reversible) (S7PIr), EC 5.3.1.-
   Sedoheptulose 7-phosphate <=> D-Glycero-D-manno-heptose 7-phosphate  (cytoplasm)

21. D-glycero-D-manno-heptose 7-phosphate kinase (GMHEPK), EC 2.7.1.167, 2.7.7.70
   ATP + D-Glycero-D-manno-heptose 7-phosphate => ADP + D-Glycero-D-manno-heptose 1,7-bisphosphate + proton  (cytoplasm)

22. D-glycero-D-manno-heptose 1,7-bisphosphate phosphatase (GMHEPPA), EC 3.1.3.82, 3.1.3.83
   D-Glycero-D-manno-heptose 1,7-bisphosphate + Water => D-Glycero-D-manno-heptose 1-phosphate + hydrogenphosphate  (cytoplasm)
   Genes: HK48_RS11450 or WP_002911505.1

23. D-glycero-D-manno-hepose 1-phosphate adenyltransferase (GMHEPAT), EC 2.7.1.167, 2.7.7.70
   ATP + D-Glycero-D-manno-heptose 1-phosphate + proton => ADP-D-glycero-D-manno-heptose + Diphosphate  (cytoplasm)

24. ADP-D-glycero-D-manno-heptose epimerase (AGMHE), EC 5.1.3.20
   ADP-D-glycero-D-manno-heptose => ADP-L-glycero-D-manno-heptose  (cytoplasm)
   Genes: HK48_RS14875

25. dTDP-4-dehydrorhamnose reductase, reversible (TDPDRRr), EC 1.1.1.133
   dTDP-4-dehydro-6-deoxy-L-mannose(2-) + proton + Nicotinamide adenine dinucleotide phosphate - reduced <=> dTDP-L-rhamnose + Nicotinamide adenine dinucleotide phosphate  (cytoplasm)
   Genes: HK48_RS01620 or HK48_RS01620

26. UDP-3-O-acetylglucosamine deacetylase (UHGADA), EC 3.5.1.108
   Water + UDP-3-O-(3-hydroxytetradecanoyl)-N-acetylglucosamine => Acetate + UDP-3-O-(3-hydroxytetradecanoyl)-D-glucosamine  (cytoplasm)
   Genes: WP_002888632.1 or HK48_RS0126870

27. UDP-3-O-(3-hydroxymyristoyl)glucosamine acyltransferase (U23GAAT), EC 2.3.1.191
   (R)-3-Hydroxytetradecanoyl-[acyl-carrier protein] + UDP-3-O-(3-hydroxytetradecanoyl)-D-glucosamine => acyl carrier protein + proton + UDP-2,3-bis(3-hydroxytetradecanoyl)glucosamine  (cytoplasm)
   Genes: HK48_RS03150

28. Lipid A disaccaride synthase (LPADSS), EC 2.4.1.182
   2,3-Bis(3-hydroxytetradecanoyl)-beta-D-glucosaminyl 1-phosphate + UDP-2,3-bis(3-hydroxytetradecanoyl)glucosamine => proton + Lipid A Disaccharide + UDP  (cytoplasm)
   Genes: WP_002889374.1 or HK48_RS03165

29. Tetraacyldisaccharide 4kinase (TDSK), EC 2.7.1.130
   ATP + Lipid A Disaccharide => ADP + proton + 2,3,23-Tetrakis(beta-hydroxymyristoyl)-D-glucosaminyl-1,6-beta-D-glucosamine 1,4-bisphosphate  (cytoplasm)
   Genes: HK48_RS23945 or WP_002898174.1

30. UDP-sugar hydrolase (USHD), EC 3.6.1.45
   Water + UDP-2,3-bis(3-hydroxytetradecanoyl)glucosamine => 2 proton + 2,3-Bis(3-hydroxytetradecanoyl)-beta-D-glucosaminyl 1-phosphate + UMP  (cytoplasm)
   Genes: WP_004151320.1 or HK48_RS04285

Genes: HK48_RS14875, WP_002892400.1, WP_004150825.1, HK48_RS19790, HK48_RS20265, HK48_RS04370, HK48_RS21585, WP_002911442.1, HK48_RS14835, HK48_RS11450, WP_002911505.1, HK48_RS14865, HK48_RS14870, HK48_RS14840, HK48_RS23960, WP_002898180.1, HK48_RS03130, WP_002889318.1, HK48_RS18895, WP_002918405.1, HK48_RS14015, WP_002889374.1, HK48_RS03165, HK48_RS14860, HK48_RS01620, HK48_RS23945, WP_002898174.1, HK48_RS03150, WP_002888632.1, HK48_RS0126870, WP_004151320.1, HK48_RS04285